AGORA2 Campylobacter jejuni subsp jejuni IA3902: O-glycan degradation
Organism: Campylobacter jejuni subsp jejuni IA3902
4 reactions and 1 gene.

- CMP-N-acetyl-beta-neuraminate(2-) + ganglioside GM1 ⇌ CMP + GD1b + H+ in the cytosol. GD1b synthase, encoded by CJSA_RS08110.
- N-Acetyl-D-galactosaminyl-1,4-beta-N-acetylneuraminyl-2,3-alpha-D- galactosyl-1,4-beta-D-glucosylceramide + CMP-N-acetyl-beta-neuraminate(2-) ⇌ CMP + GD2 + H+ in the cytosol. GD2 synthase, encoded by CJSA_RS08110.
- CMP-N-acetyl-beta-neuraminate(2-) + GT1a ⇌ CMP + GQ1 + H+ in the cytosol. GQ1 synthase, encoded by CJSA_RS08110.
- CMP-N-acetyl-beta-neuraminate(2-) + N-acetylneuraminosyl-D-galactosyl-N-acetyl-D-galactosaminyl-(N-acetylneuraminosyl)-D-galactosyl-D-glucosylceramide dianion ⇌ CMP + GT1b + H+ in the cytosol. GT1b synthase, encoded by CJSA_RS08110.